Biosynthesis of nucleotide sugars - Chlamydia trachomatis Ia/SotonIa1
KEGG pathway ctrh01250
Organism: Chlamydia trachomatis Ia/SotonIa1 (Prokaryotes > Bacteria > Chlamydiota > Chlamydia)
Derived from the reference map by orthology, which does not show that the pathway is active here.
Class: Pathway map

UDP-MurNAc biosynthesis, Fru-6P => UDP-MurNAc (module M00995, complete in this genome):
1) D-Fructose 6-phosphate => D-Glucosamine 6-phosphate. L-Glutamine + D-Fructose 6-phosphate <=> L-Glutamate + D-Glucosamine 6-phosphate (R00768, EC 2.6.1.16). Catalysed by glutamine---fructose-6-phosphate transaminase (isomerizing): SOTONIA1_00874.
2) D-Glucosamine 6-phosphate => alpha-D-Glucosamine 1-phosphate. alpha-D-Glucosamine 1-phosphate <=> D-Glucosamine 6-phosphate (R02060, EC 5.4.2.10). Catalysed by phosphoglucosamine mutase: SOTONIA1_00873.
3) alpha-D-Glucosamine 1-phosphate => N-Acetyl-alpha-D-glucosamine 1-phosphate. Acetyl-CoA + alpha-D-Glucosamine 1-phosphate <=> CoA + N-Acetyl-alpha-D-glucosamine 1-phosphate (R05332, EC 2.3.1.157). Catalysed by bifunctional UDP-N-acetylglucosamine pyrophosphorylase / glucosamine-1-phosphate N-acetyltransferase: SOTONIA1_00668.
4) N-Acetyl-alpha-D-glucosamine 1-phosphate => UDP-N-acetyl-alpha-D-glucosamine. UTP + N-Acetyl-alpha-D-glucosamine 1-phosphate <=> Diphosphate + UDP-N-acetyl-alpha-D-glucosamine (R00416, EC 2.7.7.23). Catalysed by UDP-N-acetylglucosamine/UDP-N-acetylgalactosamine diphosphorylase: SOTONIA1_00763; bifunctional UDP-N-acetylglucosamine pyrophosphorylase / glucosamine-1-phosphate N-acetyltransferase: SOTONIA1_00668.
5) UDP-N-acetyl-alpha-D-glucosamine => UDP-N-acetyl-3-(1-carboxyvinyl)-D-glucosamine. Phosphoenolpyruvate + UDP-N-acetyl-alpha-D-glucosamine <=> UDP-N-acetyl-3-(1-carboxyvinyl)-D-glucosamine + Orthophosphate (R00660, EC 2.5.1.7). Catalysed by UDP-N-acetylglucosamine 1-carboxyvinyltransferase: SOTONIA1_00482.
6) UDP-N-acetyl-3-(1-carboxyvinyl)-D-glucosamine => UDP-N-acetylmuramate. UDP-N-acetylmuramate + NAD+ <=> UDP-N-acetyl-3-(1-carboxyvinyl)-D-glucosamine + NADH + H+ (R03191, EC 1.3.1.98). Catalysed by UDP-N-acetylmuramate dehydrogenase: SOTONIA1_00890. Alternatively: UDP-N-acetylmuramate + NADP+ <=> UDP-N-acetyl-3-(1-carboxyvinyl)-D-glucosamine + NADPH + H+ (R03192, EC 1.3.1.98). Catalysed by UDP-N-acetylmuramate dehydrogenase: SOTONIA1_00890.

CMP-KDO biosynthesis, ribulose-5P => CMP-KDO (module M00063, partly present):
1) D-Ribulose 5-phosphate => D-Arabinose 5-phosphate. D-Arabinose 5-phosphate <=> D-Ribulose 5-phosphate (R01530, EC 5.3.1.13). Catalysed by arabinose-5-phosphate isomerase: SOTONIA1_00420.
2) D-Arabinose 5-phosphate => 3-Deoxy-D-manno-octulosonate 8-phosphate. 3-Deoxy-D-manno-octulosonate 8-phosphate + Orthophosphate <=> Phosphoenolpyruvate + D-Arabinose 5-phosphate + H2O (R03254, EC 2.5.1.55). Catalysed by 2-dehydro-3-deoxyphosphooctonate aldolase (KDO 8-P synthase): SOTONIA1_00697.
3) 3-Deoxy-D-manno-octulosonate 8-phosphate => 3-Deoxy-D-manno-octulosonate. Reaction R03350. No gene is listed for this step.
4) 3-Deoxy-D-manno-octulosonate => CMP-3-deoxy-D-manno-octulosonate. CTP + 3-Deoxy-D-manno-octulosonate <=> Diphosphate + CMP-3-deoxy-D-manno-octulosonate (R03351, EC 2.7.7.38). Catalysed by 3-deoxy-manno-octulosonate cytidylyltransferase (CMP-KDO synthetase): SOTONIA1_00189.

Further reactions:
- D-Mannose 6-phosphate <=> D-Mannose 1-phosphate (R01818, EC 5.4.2.8). Catalysed by phosphomannomutase: SOTONIA1_00306.
- N-Acetyl-alpha-D-galactosamine 1-phosphate => UDP-N-acetyl-D-galactosamine. UTP + N-Acetyl-alpha-D-galactosamine 1-phosphate <=> Diphosphate + UDP-N-acetyl-D-galactosamine (R10183, EC 2.7.7.83). Catalysed by UDP-N-acetylglucosamine/UDP-N-acetylgalactosamine diphosphorylase: SOTONIA1_00763.
- D-Glucose 1-phosphate => ADP-glucose. ATP + D-Glucose 1-phosphate <=> Diphosphate + ADP-glucose (R00948, EC 2.7.7.27). Catalysed by glucose-1-phosphate adenylyltransferase: SOTONIA1_00521.
- alpha-D-Glucose 6-phosphate <=> D-Fructose 6-phosphate (R13199, EC 5.3.1.9). Catalysed by glucose-6-phosphate isomerase: SOTONIA1_00398.

Modules complete in this genome:
- UDP-GlcNAc biosynthesis, prokaryotes, Fru-6P => UDP-GlcNAc (M00909)
- UDP-MurNAc biosynthesis, Fru-6P => UDP-MurNAc (M00995)
